Metabolic pathways - Xenorhabdus bovienii CS03 (part 7 of 9)
KEGG pathway xbv01100
Organism: Xenorhabdus bovienii CS03 (Prokaryotes > Bacteria > Enterobacteria > Xenorhabdus)
Derived from the reference map by orthology, which does not show that the pathway is active here.

Further reactions
- L-Glutamate <=> L-Glutamine. L-Glutamine + H2O <=> L-Glutamate + Ammonia (R00256, EC 3.5.1.2, 6.3.5.5). Catalysed by glutaminase: glsA (XBW1_3702); carbamoyl-phosphate synthase large subunit: carB; carbamoyl-phosphate synthase small subunit: carA.
- 2-Oxoglutaramate <=> 2-Oxoglutarate. 2-Oxoglutaramate + H2O <=> 2-Oxoglutarate + Ammonia (R00269, EC 3.5.1.3). Catalysed by omega-amidase: yafV (XBW1_3132).
- L-Glutamate <=> D-Glutamate (R00260, EC 5.1.1.3). Catalysed by glutamate racemase: murI (XBW1_4611).
- 2-Oxoglutarate <=> L-Glutamate. 2 L-Glutamate + NADP+ <=> L-Glutamine + 2-Oxoglutarate + NADPH + H+ (R00114, EC 1.4.1.13). Catalysed by glutamate synthase (NADPH) large chain: gltB; glutamate synthase (NADPH) small chain: gltD.
- L-Glutamate <=> (S)-1-Pyrroline-5-carboxylate. (S)-1-Pyrroline-5-carboxylate + NAD+ + 2 H2O <=> L-Glutamate + NADH + H+ (R00707, EC 1.2.1.88). Catalysed by RHH-type transcriptional regulator, proline utilization regulon repressor / proline dehydrogenase / delta 1-pyrroline-5-carboxylate dehydrogenase: putA.
- Glyoxylate <=> Glycolate. Glycolate + NADP+ <=> Glyoxylate + NADPH + H+ (R00465, EC 1.1.1.79). Catalysed by glyoxylate/hydroxypyruvate reductase: ghrA.
- (4R)-4-Hydroxy-2-oxoglutarate <=> L-erythro-4-Hydroxyglutamate. L-erythro-4-Hydroxyglutamate + 2-Oxoglutarate <=> (4R)-4-Hydroxy-2-oxoglutarate + L-Glutamate (R05052, EC 2.6.1.1). Catalysed by aspartate aminotransferase: XBW1_mp0175; aspartate aminotransferase: aspC.
- L-erythro-4-Hydroxyglutamate <=> L-1-Pyrroline-3-hydroxy-5-carboxylate. L-1-Pyrroline-3-hydroxy-5-carboxylate + NAD+ + 2 H2O <=> L-erythro-4-Hydroxyglutamate + NADH + H+ (R04444, EC 1.2.1.88). Catalysed by RHH-type transcriptional regulator, proline utilization regulon repressor / proline dehydrogenase / delta 1-pyrroline-5-carboxylate dehydrogenase: putA.
- L-erythro-4-Hydroxyglutamate <=> L-1-Pyrroline-3-hydroxy-5-carboxylate. L-1-Pyrroline-3-hydroxy-5-carboxylate + NADP+ + 2 H2O <=> L-erythro-4-Hydroxyglutamate + NADPH + H+ (R04445, EC 1.2.1.88). Catalysed by RHH-type transcriptional regulator, proline utilization regulon repressor / proline dehydrogenase / delta 1-pyrroline-5-carboxylate dehydrogenase: putA.
- L-erythro-4-Hydroxyglutamate <=> L-4-Hydroxyglutamate semialdehyde. L-erythro-4-Hydroxyglutamate + NADH + H+ <=> L-4-Hydroxyglutamate semialdehyde + NAD+ + H2O (R05051, EC 1.2.1.88). Catalysed by RHH-type transcriptional regulator, proline utilization regulon repressor / proline dehydrogenase / delta 1-pyrroline-5-carboxylate dehydrogenase: putA.
- Pyridoxine <=> Pyridoxine phosphate. ATP + Pyridoxine <=> ADP + Pyridoxine phosphate (R01909, EC 2.7.1.35). Catalysed by pyridoxine kinase: pdxY (XBW1_2967).
- Glycine <=> L-2-Amino-3-oxobutanoic acid. Acetyl-CoA + Glycine <=> CoA + L-2-Amino-3-oxobutanoic acid (R00371, EC 2.3.1.29). Catalysed by glycine C-acetyltransferase: kbl (XBW1_4684).
- L-Threonine <=> L-2-Amino-3-oxobutanoic acid. L-Threonine + NAD+ <=> L-2-Amino-3-oxobutanoic acid + NADH + H+ (R01465, EC 1.1.1.103). Catalysed by threonine 3-dehydrogenase: tdh (XBW1_4683).
- alpha-Aminopropiononitrile <=> Alanine. alpha-Aminopropiononitrile + 2 H2O <=> Alanine + Ammonia (R03542, EC 3.5.5.1). Catalysed by nitrilase: XBW1_2736.
- gamma-Amino-gamma-cyanobutanoate <=> Glutamate. gamma-Amino-gamma-cyanobutanoate + 2 H2O <=> Glutamate + Ammonia (R01887, EC 3.5.5.1). Catalysed by nitrilase: XBW1_2736.
- L-Aspartate <=> D-Aspartate (R00491, EC 5.1.1.13). Catalysed by aspartate racemase: XBW1_0150, XBW1_4296.
- Pyruvate <=> (S)-Lactate. (S)-Lactate + 2 Ferricytochrome c <=> Pyruvate + 2 Ferrocytochrome c + 2 H+ (R00196, EC 1.1.2.3). Catalysed by L-lactate dehydrogenase (cytochrome): lldD (XBW1_2717).
- Acetate <=> Acetyl adenylate. ATP + Acetate <=> Diphosphate + Acetyl adenylate (R00316, EC 6.2.1.1). Catalysed by acetyl-CoA synthetase: acs.
- Acetyl adenylate <=> Acetyl-CoA. Acetyl adenylate + CoA <=> AMP + Acetyl-CoA (R00236, EC 6.2.1.1). Catalysed by acetyl-CoA synthetase: acs.
- Acetaldehyde <=> Acetate. Acetaldehyde + NAD+ + H2O <=> Acetate + NADH + H+ (R00710, EC 1.2.1.3). Catalysed by aldehyde dehydrogenase (NAD+): aldA.
- Acetyl phosphate <=> Acetate. Acetyl phosphate + H2O <=> Acetate + Orthophosphate (R00317, EC 3.6.1.7). Catalysed by acylphosphatase: acyP (XBW1_3252).
- Pyruvate <=> Acetyl-CoA. Pyruvate + CoA + NAD+ <=> Acetyl-CoA + CO2 + NADH + H+ (R00209, EC 1.2.1.104). Catalysed by pyruvate dehydrogenase E1 component: aceE (XBW1_3891); dihydrolipoyl dehydrogenase: lpdA; pyruvate dehydrogenase E2 component (dihydrolipoyllysine-residue acetyltransferase): aceF (XBW1_3890).
- Pyruvate <=> Acetyl-CoA. Acetyl-CoA + Formate <=> CoA + Pyruvate (R00212, EC 2.3.1.54). Catalysed by formate C-acetyltransferase: pflB (XBW1_3336).
- Pyruvate <=> (R)-Lactate. (R)-Lactate + NAD+ <=> Pyruvate + NADH + H+ (R00704, EC 1.1.1.28). Catalysed by D-lactate dehydrogenase (quinone): dld (XBW1_2504); D-lactate dehydrogenase: ldhA (XBW1_2169).
- Pyruvate <=> L-Cysteine. L-Cysteine + H2O <=> Hydrogen sulfide + Pyruvate + Ammonia (R00782, EC 4.4.1.1, 4.4.1.13). Catalysed by cystathionine gamma-lyase: metC; cysteine-S-conjugate beta-lyase: metC; cysteine-S-conjugate beta-lyase: patB.
- L-Cystine <=> Thiocysteine. L-Cystine + H2O <=> Pyruvate + Ammonia + Thiocysteine (R02408, EC 4.4.1.1, 4.4.1.13). Catalysed by cystathionine gamma-lyase: metC; cysteine-S-conjugate beta-lyase: metC; cysteine-S-conjugate beta-lyase: patB.
- L-Cysteate <=> 3-Sulfopyruvate. L-Cysteate + 2-Oxoglutarate <=> 3-Sulfopyruvate + L-Glutamate (R02433, EC 2.6.1.1). Catalysed by aspartate aminotransferase: XBW1_mp0175; aspartate aminotransferase: aspC.
- D-Alanine <=> D-Alanyl-D-alanine. ATP + 2 D-Alanine <=> ADP + Orthophosphate + D-Alanyl-D-alanine (R01150, EC 6.3.2.4). Catalysed by D-alanine-D-alanine ligase: XBW1_0151, ddl (XBW1_3909).
- Pyruvate <=> Mercaptopyruvate. Mercaptopyruvate + Thioredoxin <=> Hydrogen sulfide + Pyruvate + Thioredoxin disulfide (R03105, EC 2.8.1.2). Catalysed by thiosulfate/3-mercaptopyruvate sulfurtransferase: sseA (XBW1_3443).
- 3-Sulfinylpyruvate <=> 3-Sulfino-L-alanine. 3-Sulfino-L-alanine + 2-Oxoglutarate <=> 3-Sulfinylpyruvate + L-Glutamate (R02619, EC 2.6.1.1). Catalysed by aspartate aminotransferase: XBW1_mp0175; aspartate aminotransferase: aspC.
- L-Cysteine + [Enzyme]-cysteine <=> [Enzyme]-S-sulfanylcysteine. [Enzyme]-cysteine + L-Cysteine <=> [Enzyme]-S-sulfanylcysteine + L-Alanine (R07460, EC 2.8.1.7). Catalysed by cysteine desulfurase: iscS (XBW1_1776).
- Pyruvate <=> (R)-Lactate. (R)-Lactate + Quinone <=> Pyruvate + Hydroquinone (R11591, EC 1.1.5.12). Catalysed by D-lactate dehydrogenase (quinone): dld.
- Mercaptopyruvate <=> L-Cysteine. L-Cysteine + 2-Oxoglutarate <=> Mercaptopyruvate + Glutamate (R00896, EC 2.6.1.1). Catalysed by aspartate aminotransferase: XBW1_mp0175; aspartate aminotransferase: aspC.
- Phosphoenolpyruvate <=> Pyruvate. Nucleoside triphosphate + Pyruvate <=> NDP + Phosphoenolpyruvate (R02320, EC 2.7.1.40). Catalysed by pyruvate kinase: pykA, pykF.
- L-Threonine <=> L-Threonine O-3-phosphate. L-Threonine + ATP <=> L-Threonine O-3-phosphate + ADP (R06531, EC 2.7.1.177). Catalysed by L-threonine kinase: XBW1_1555.
- L-Threonine O-3-phosphate <=> D-1-Aminopropan-2-ol O-phosphate. L-Threonine O-3-phosphate <=> D-1-Aminopropan-2-ol O-phosphate + CO2 (R06530, EC 4.1.1.81). Catalysed by threonine-phosphate decarboxylase: cobD (XBW1_1556).
- 2-Oxoglutarate <=> Succinyl-CoA. 2-Oxoglutarate + CoA + NAD+ <=> Succinyl-CoA + CO2 + NADH + H+ (R08549, EC 1.2.1.105). Catalysed by 2-oxoglutarate dehydrogenase E1 component: sucA; dihydrolipoyl dehydrogenase: lpdA; 2-oxoglutarate dehydrogenase E2 component (dihydrolipoamide succinyltransferase): sucB.
- D-Glutamate <=> D-Glutamine. D-Glutamine + H2O <=> D-Glutamate + Ammonia (R01579, EC 3.5.1.2). Catalysed by glutaminase: glsA.
- Succinate semialdehyde <=> 2,4-Dihydroxyhept-2-enedioate. Succinate semialdehyde + Pyruvate <=> 2,4-Dihydroxyhept-2-enedioate (R01647, EC 4.1.2.52). Catalysed by 4-hydroxy-2-oxoheptanedioate aldolase: hpcH (XBW1_1472).
- 2-Methylprop-2-enoyl-CoA <=> (S)-3-Hydroxyisobutyryl-CoA. 2-Methylprop-2-enoyl-CoA + H2O <=> (S)-3-Hydroxyisobutyryl-CoA (R04224, EC 4.2.1.17). Catalysed by enoyl-CoA hydratase: paaF; 3-hydroxyacyl-CoA dehydrogenase / enoyl-CoA hydratase / 3-hydroxybutyryl-CoA epimerase: fadJ; 3-hydroxyacyl-CoA dehydrogenase / enoyl-CoA hydratase / 3-hydroxybutyryl-CoA epimerase / enoyl-CoA isomerase: fadB.
- (S)-Methylmalonate semialdehyde <=> Propanoyl-CoA. (S)-Methylmalonate semialdehyde + CoA + NAD+ <=> Propanoyl-CoA + CO2 + NADH + H+ (R00935, EC 1.2.1.27). Catalysed by malonate-semialdehyde dehydrogenase (acetylating) / methylmalonate-semialdehyde dehydrogenase: iolA.
- (S)-Methylmalonate semialdehyde <=> Methylmalonate. (S)-Methylmalonate semialdehyde + NAD+ + H2O <=> Methylmalonate + NADH + H+ (R03869, EC 1.2.1.3). Catalysed by aldehyde dehydrogenase (NAD+): aldA.
- (S)-Methylmalonate semialdehyde <=> L-3-Aminoisobutanoate. L-Alanine + (S)-Methylmalonate semialdehyde <=> Pyruvate + L-3-Aminoisobutanoate (R04187, EC 2.6.1.18). Catalysed by beta-alanine--pyruvate transaminase: XBW1_2106.
- D-Phenylalanine <=> Phenylpyruvate. D-Phenylalanine + H2O + Quinone <=> Phenylpyruvate + Ammonia + Hydroquinone (R01374, EC 1.4.5.1). Catalysed by D-amino-acid dehydrogenase: dadA (XBW1_2248).
- 2-Phenylacetamide <=> Phenylacetic acid. 2-Phenylacetamide + H2O <=> Phenylacetic acid + Ammonia (R02540, EC 3.5.1.4). Catalysed by amidase: XBW1_4469.
- Phenylacetic acid <=> Phenylacetaldehyde. Phenylacetaldehyde + NAD+ + H2O <=> Phenylacetic acid + NADH + H+ (R02536, EC 1.2.1.39). Catalysed by phenylacetaldehyde dehydrogenase: feaB (XBW1_1135).
- L-Phenylalanine <=> N-Acetyl-L-phenylalanine. Acetyl-CoA + L-Phenylalanine <=> CoA + N-Acetyl-L-phenylalanine (R00693, EC 2.3.1.53). Catalysed by L-phenylalanine/L-methionine N-acetyltransferase: yhhY (XBW1_2900).
- 4-Hydroxyphenylacetaldehyde <=> 4-Hydroxyphenylacetate. 4-Hydroxyphenylacetaldehyde + NAD+ + H2O <=> 4-Hydroxyphenylacetate + NADH + H+ (R02695, EC 1.2.1.39). Catalysed by phenylacetaldehyde dehydrogenase: feaB.
- 4-Hydroxyphenylacetate <=> 3,4-Dihydroxyphenylacetate. 4-Hydroxyphenylacetate + Oxygen + NADH + H+ <=> 3,4-Dihydroxyphenylacetate + NAD+ + H2O (R02698, EC 1.14.14.9). Catalysed by 4-hydroxyphenylacetate 3-monooxygenase: hpaB (XBW1_1452), XBW1_4467; flavin reductase (NADH): hpaC.
- Itaconate <=> Itaconyl-CoA. ATP + Itaconate + CoA <=> ADP + Orthophosphate + Itaconyl-CoA (R02404, EC 6.2.1.5). Catalysed by succinyl-CoA synthetase alpha subunit: sucD; succinyl-CoA synthetase beta subunit: sucC.
- 2-Deoxy-5-keto-D-gluconic acid 6-phosphate <=> 2-Deoxy-5-keto-D-gluconic acid. 2-Deoxy-5-keto-D-gluconic acid + ATP <=> 2-Deoxy-5-keto-D-gluconic acid 6-phosphate + ADP (R05661, EC 2.7.1.92). Catalysed by 5-dehydro-2-deoxygluconokinase: XBW1_1518.
- D-Ribulose 5-phosphate <=> D-Ribulose. ATP + D-Ribulose <=> ADP + D-Ribulose 5-phosphate (R01526, EC 2.7.1.47). Catalysed by D-ribulokinase: Fggy (XBW1_2890).
- GTP <=> GMP. GTP + H2O <=> GMP + Diphosphate (R00426, EC 3.6.1.9). Catalysed by nucleoside triphosphate diphosphatase: mazG.
- GTP <=> Guanosine 3'-diphosphate 5'-triphosphate. ATP + GTP <=> AMP + Guanosine 3'-diphosphate 5'-triphosphate (R00429, EC 2.7.6.5). Catalysed by GTP pyrophosphokinase: relA (XBW1_3959); GTP diphosphokinase / guanosine-3',5'-bis(diphosphate) 3'-diphosphatase: spoT (XBW1_0268).
- Guanosine 3'-diphosphate 5'-triphosphate <=> Guanosine 3',5'-bis(diphosphate). Guanosine 3'-diphosphate 5'-triphosphate + H2O <=> Guanosine 3',5'-bis(diphosphate) + Orthophosphate (R03409, EC 3.6.1.11, 3.6.1.40). Catalysed by exopolyphosphatase / guanosine-5'-triphosphate,3'-diphosphate pyrophosphatase: ppx (XBW1_2407), gppA (XBW1_4541).
- Guanosine 3',5'-bis(diphosphate) <=> GDP. Guanosine 3',5'-bis(diphosphate) + H2O <=> GDP + Diphosphate (R00336, EC 3.1.7.2). Catalysed by GTP diphosphokinase / guanosine-3',5'-bis(diphosphate) 3'-diphosphatase: spoT.
- GDP <=> GTP. GTP + Pyruvate <=> GDP + Phosphoenolpyruvate (R00430, EC 2.7.1.40). Catalysed by pyruvate kinase: pykA, pykF.
- GTP <=> 3',5'-Cyclic GMP. GTP <=> 3',5'-Cyclic GMP + Diphosphate (R00434, EC 4.6.1.1). Catalysed by adenylate cyclase, class 1: cya (XBW1_4515).
- GMP <=> Guanosine. ATP + Guanosine <=> ADP + GMP (R01228, EC 2.7.1.73). Catalysed by inosine kinase: gsk (XBW1_0904).
- Guanine <=> GMP. GMP + Diphosphate <=> Guanine + 5-Phospho-alpha-D-ribose 1-diphosphate (R01229, EC 2.4.2.22, 2.4.2.8). Catalysed by hypoxanthine phosphoribosyltransferase: hpt (XBW1_3994); xanthine phosphoribosyltransferase: gpt (XBW1_3656).
- Xanthine <=> Xanthosine 5'-phosphate. Xanthosine 5'-phosphate + Diphosphate <=> Xanthine + 5-Phospho-alpha-D-ribose 1-diphosphate (R02142, EC 2.4.2.22, 2.4.2.8). Catalysed by hypoxanthine phosphoribosyltransferase: hpt; xanthine phosphoribosyltransferase: gpt.
- Xanthosine 5'-phosphate <=> Xanthosine. Xanthosine 5'-phosphate + H2O <=> Xanthosine + Orthophosphate (R02719, EC 3.1.3.5). Catalysed by 5'-nucleotidase: XBW1_0999; 5'/3'-nucleotidase: surE; 5'-nucleotidase / UDP-sugar diphosphatase: ushA.
- Xanthosine <=> Xanthine. Xanthosine + Orthophosphate <=> Xanthine + alpha-D-Ribose 1-phosphate (R02297, EC 2.4.2.1). Catalysed by purine-nucleoside phosphorylase: punA; purine-nucleoside phosphorylase: deoD.
- dGTP <=> dGMP. dGTP + H2O <=> dGMP + Diphosphate (R01855, EC 3.6.1.-). Catalysed by XTP/dITP diphosphohydrolase: XBW1_3698.
- dGTP <=> Deoxyguanosine. dGTP + H2O <=> Deoxyguanosine + Triphosphate (R01856, EC 3.1.5.1). Catalysed by dGTPase: dgt (XBW1_3962).
- Deoxyguanosine <=> dGMP. dGMP + H2O <=> Deoxyguanosine + Orthophosphate (R01968, EC 3.1.3.5, 3.1.3.89). Catalysed by 5'-nucleotidase: XBW1_0999; 5'/3'-nucleotidase: surE; 5'-deoxynucleotidase: XBW1_3154; 5'-nucleotidase / UDP-sugar diphosphatase: ushA.
- Deoxyguanosine <=> Guanine. Deoxyguanosine + Orthophosphate <=> Guanine + 2-Deoxy-D-ribose 1-phosphate (R01969, EC 2.4.2.1). Catalysed by purine-nucleoside phosphorylase: punA; purine-nucleoside phosphorylase: deoD.
- Dihydrofolate <=> Folate. Dihydrofolate + NAD+ <=> Folate + NADH + H+ (R02235, EC 1.5.1.3). Catalysed by dihydrofolate reductase: folA.
- Folate <=> Tetrahydrofolate. Tetrahydrofolate + 2 NAD+ <=> Folate + 2 NADH + 2 H+ (R00937, EC 1.5.1.3). Catalysed by dihydrofolate reductase: folA.
- Tetrahydrofolate <=> 10-Formyltetrahydrofolate. 10-Formyltetrahydrofolate + H2O <=> Formate + Tetrahydrofolate (R00944, EC 3.5.1.10). Catalysed by formyltetrahydrofolate deformylase: purU (XBW1_2231).
- Folinic acid <=> 5,10-Methenyltetrahydrofolate. ATP + Folinic acid + H+ <=> ADP + Orthophosphate + 5,10-Methenyltetrahydrofolate (R02301, EC 6.3.3.2). Catalysed by 5-formyltetrahydrofolate cyclo-ligase: XBW1_3879.
- Tetrahydrofolate <=> 10-Formyltetrahydrofolate. L-Methionyl-tRNA + 10-Formyltetrahydrofolate <=> Tetrahydrofolate + N-Formylmethionyl-tRNA (R03940, EC 2.1.2.9). Catalysed by methionyl-tRNA formyltransferase: fmt (XBW1_4566).
- Tetrahydrofolate <=> 5,10-Methenyltetrahydrofolate. 5'-Phosphoribosylglycinamide + 5,10-Methenyltetrahydrofolate + H2O <=> 5'-Phosphoribosyl-N-formylglycinamide + Tetrahydrofolate (R04326, EC 2.1.2.2). Catalysed by phosphoribosylglycinamide formyltransferase 1: purN, XBW1_4008.
- Folate <=> Tetrahydrofolate. Tetrahydrofolate + 2 NADP+ <=> Folate + 2 NADPH + 2 H+ (R00940, EC 1.5.1.3). Catalysed by dihydrofolate reductase: folA.
- Dihydrofolate <=> Folate. Dihydrofolate + NADP+ <=> Folate + NADPH + H+ (R02236, EC 1.5.1.3). Catalysed by dihydrofolate reductase: folA.
- L-Methionine <=> Methanethiol. O-Acetyl-L-homoserine + Methanethiol <=> L-Methionine + Acetate (R00651, EC 2.5.1.49). Catalysed by O-acetylhomoserine (thiol)-lyase: metY (XBW1_4267).
- Thiosulfate <=> Sulfite. Thiosulfate + Cyanide ion <=> Sulfite + Thiocyanate (R01931, EC 2.8.1.1). Catalysed by thiosulfate/3-mercaptopyruvate sulfurtransferase: sseA; thiosulfate sulfurtransferase: glpE (XBW1_0333).
- P1,P4-Bis(5'-adenosyl)tetraphosphate <=> ADP. P1,P4-Bis(5'-adenosyl)tetraphosphate + H2O <=> 2 ADP (R00125, EC 3.6.1.41). Catalysed by bis(5'-nucleosyl)-tetraphosphatase (symmetrical): apaH (XBW1_0684).
- AMP <=> Adenine. AMP + H2O <=> Adenine + D-Ribose 5-phosphate (R00182, EC 3.2.2.4). Catalysed by pyrimidine/purine-5'-nucleotide nucleosidase: ygdH (XBW1_4188).
- Adenosine <=> Adenine. Adenosine + Orthophosphate <=> Adenine + alpha-D-Ribose 1-phosphate (R01561, EC 2.4.2.1). Catalysed by purine-nucleoside phosphorylase: punA; purine-nucleoside phosphorylase: deoD; purine-nucleoside/S-methyl-5'-thioadenosine phosphorylase / adenosine deaminase: XBW1_3626.
- AMP <=> Adenine. AMP + Diphosphate <=> Adenine + 5-Phospho-alpha-D-ribose 1-diphosphate (R00190, EC 2.4.2.7). Catalysed by adenine phosphoribosyltransferase: apt (XBW1_0914).
- ATP <=> AMP. ATP + H2O <=> AMP + Diphosphate (R00087, EC 3.6.1.9). Catalysed by nucleoside triphosphate diphosphatase: mazG.
- ATP <=> 3',5'-Cyclic AMP. ATP <=> 3',5'-Cyclic AMP + Diphosphate (R00089, EC 4.6.1.1). Catalysed by adenylate cyclase, class 1: cya.
- 3',5'-Cyclic AMP <=> AMP. 3',5'-Cyclic AMP + H2O <=> AMP (R00191, EC 3.1.4.53). Catalysed by 3',5'-cyclic-AMP phosphodiesterase: icc (XBW1_0677), XBW1_3409.
- dATP <=> dADP. dATP + Pyruvate <=> dADP + Phosphoenolpyruvate (R01138, EC 2.7.1.40). Catalysed by pyruvate kinase: pykA, pykF.
- dADP <=> dAMP. ATP + dAMP <=> ADP + dADP (R01547, EC 2.7.4.3). Catalysed by adenylate kinase: adk.
- dAMP <=> Deoxyadenosine. dAMP + H2O <=> Deoxyadenosine + Orthophosphate (R02088, EC 3.1.3.5, 3.1.3.89). Catalysed by 5'-nucleotidase: XBW1_0999; 5'/3'-nucleotidase: surE; 5'-deoxynucleotidase: XBW1_3154; 5'-nucleotidase / UDP-sugar diphosphatase: ushA.
- Deoxyadenosine <=> Deoxyinosine. Deoxyadenosine + H2O <=> Deoxyinosine + Ammonia (R02556, EC 3.5.4.4). Catalysed by adenosine deaminase: add.
- Deoxyadenosine <=> Adenine. Deoxyadenosine + Orthophosphate <=> Adenine + 2-Deoxy-D-ribose 1-phosphate (R02557, EC 2.4.2.1). Catalysed by purine-nucleoside phosphorylase: punA; purine-nucleoside phosphorylase: deoD.
- L-Methionine <=> L-Methionine S-oxide. L-Methionine + Thioredoxin disulfide + H2O <=> L-Methionine S-oxide + Thioredoxin (R02025, EC 1.8.4.14). Catalysed by L-methionine (R)-S-oxide reductase: yebR (XBW1_2350).
- Cob(I)yrinate a,c diamide <=> Adenosyl cobyrinate a,c diamide. Cob(I)yrinate a,c diamide + ATP <=> Adenosyl cobyrinate a,c diamide + Triphosphate (R05220, EC 2.5.1.17). Catalysed by cob(I)alamin adenosyltransferase: btuR.
- 1-(5'-Phosphoribosyl)-5-amino-4-imidazolecarboxamide <=> 5-Amino-4-imidazolecarboxyamide. 1-(5'-Phosphoribosyl)-5-amino-4-imidazolecarboxamide + Diphosphate <=> 5-Amino-4-imidazolecarboxyamide + 5-Phospho-alpha-D-ribose 1-diphosphate (R04378, EC 2.4.2.7). Catalysed by adenine phosphoribosyltransferase: apt.
- IMP <=> Inosine. ATP + Inosine <=> ADP + IMP (R01131, EC 2.7.1.73). Catalysed by inosine kinase: gsk.
- Inosine <=> Hypoxanthine. Inosine + H2O <=> Hypoxanthine + D-Ribose (R01770, EC 3.2.2.2). Catalysed by inosine/uridine nucleosidase: IUNH (XBW1_1138).
- Hypoxanthine <=> Deoxyinosine. Deoxyinosine + Orthophosphate <=> Hypoxanthine + 2-Deoxy-D-ribose 1-phosphate (R02748, EC 2.4.2.1). Catalysed by purine-nucleoside phosphorylase: punA; purine-nucleoside phosphorylase: deoD.
- IMP <=> Hypoxanthine. IMP + Diphosphate <=> Hypoxanthine + 5-Phospho-alpha-D-ribose 1-diphosphate (R01132, EC 2.4.2.8). Catalysed by hypoxanthine phosphoribosyltransferase: hpt.
- Dimethylallyl diphosphate <=> tRNA containing 6-isopentenyladenosine. Dimethylallyl diphosphate + tRNA adenine <=> Diphosphate + tRNA containing 6-isopentenyladenosine (R01122, EC 2.5.1.75). Catalysed by tRNA dimethylallyltransferase: miaA (XBW1_4462).
- 3-Methyl-2-oxobutanoic acid <=> L-Valine. L-Valine + Pyruvate <=> 3-Methyl-2-oxobutanoic acid + L-Alanine (R01215, EC 2.6.1.66). Catalysed by valine--pyruvate aminotransferase: avtA (XBW1_0261); alanine-synthesizing transaminase: yfbQ.
- 2-Oxobutanoate <=> Propanoyl-CoA. 2-Oxobutanoate + CoA <=> Propanoyl-CoA + Formate (R06987, EC 2.3.1.54). Catalysed by formate C-acetyltransferase: pflB.
- D-Fructose <=> D-Fructose 6-phosphate. ATP + D-Fructose <=> ADP + D-Fructose 6-phosphate (R00760, EC 2.7.1.4). Catalysed by fructokinase: mak (XBW1_1001).
- D-Fructose 1-phosphate <=> Glycerone phosphate. D-Fructose 1-phosphate <=> Glycerone phosphate + D-Glyceraldehyde (R02568, EC 4.1.2.13). Catalysed by fructose-bisphosphate aldolase, class II: fba; fructose-bisphosphate aldolase, class I: fbaB.
- D-Fructose 1-phosphate <=> D-Fructose 1,6-bisphosphate. ATP + D-Fructose 1-phosphate <=> ADP + D-Fructose 1,6-bisphosphate (R13203, EC 2.7.1.56). Catalysed by 1-phosphofructokinase: fruK (XBW1_2514).
- D-Mannose <=> D-Mannose 6-phosphate. Protein N(pi)-phospho-L-histidine + D-Mannose <=> Protein histidine + D-Mannose 6-phosphate (R02630, EC 2.7.1.191). Catalysed by mannose PTS system EIIAB component: manX (XBW1_2363); mannose PTS system EIIC component: manY (XBW1_2364); mannose PTS system EIID component: manZ (XBW1_2365).
- D-Fructose <=> D-Fructose 1-phosphate. Protein N(pi)-phospho-L-histidine + D-Fructose <=> Protein histidine + D-Fructose 1-phosphate (R03232, EC 2.7.1.202). Catalysed by fructose PTS system EIIBC or EIIC component: fruA (XBW1_4289).
- alpha-D-Glucose 6-phosphate <=> alpha-D-Glucose. Protein N(pi)-phospho-L-histidine + D-Glucose <=> Protein histidine + alpha-D-Glucose 6-phosphate (R02738, EC 2.7.1.199). Catalysed by sugar PTS system EIIA component: crr (XBW1_1812).
- CTP <=> CMP. CTP + H2O <=> CMP + Diphosphate (R00515, EC 3.6.1.9, 3.6.1.-). Catalysed by nucleoside triphosphate diphosphatase: mazG; nucleoside triphosphate pyrophosphatase: XBW1_0539.
- CMP <=> Cytosine. CMP + H2O <=> Cytosine + D-Ribose 5-phosphate (R00510, EC 3.2.2.10). Catalysed by pyrimidine/purine-5'-nucleotide nucleosidase: ygdH.
- CMP <=> Cytidine. CMP + H2O <=> Cytidine + Orthophosphate (R00511, EC 3.1.3.5). Catalysed by 5'-nucleotidase: XBW1_0999; 5'/3'-nucleotidase: surE; 5'-nucleotidase / UDP-sugar diphosphatase: ushA.
- Cytidine <=> Uridine. Cytidine + H2O <=> Uridine + Ammonia (R01878, EC 3.5.4.5). Catalysed by cytidine deaminase: cdd (XBW1_3397).
- Uridine <=> Uracil. Uridine + H2O <=> Uracil + D-Ribose (R01080, EC 3.2.2.3). Catalysed by inosine/uridine nucleosidase: IUNH.
- Uracil <=> Pseudouridine 5'-phosphate. Uracil + D-Ribose 5-phosphate <=> Pseudouridine 5'-phosphate + H2O (R01055, EC 4.2.1.70). Catalysed by pseudouridylate synthase: psuG (XBW1_2290).
- CMP <=> Cytidine. ATP + Cytidine <=> ADP + CMP (R00513, EC 2.7.1.48). Catalysed by uridine kinase: udk (XBW1_3391).
- CMP <=> Cytidine. UTP + Cytidine <=> UDP + CMP (R00516). Catalysed by uridine kinase: udk.
- CMP <=> Cytidine. GTP + Cytidine <=> GDP + CMP (R00517, EC 2.7.1.48). Catalysed by uridine kinase: udk.
- CMP <=> Cytidine. dATP + Cytidine <=> dADP + CMP (R01548). Catalysed by uridine kinase: udk.
- CMP <=> Cytidine. dGTP + Cytidine <=> dGDP + CMP (R02091). Catalysed by uridine kinase: udk.
- CMP <=> Cytidine. dCTP + Cytidine <=> dCDP + CMP (R02371). Catalysed by uridine kinase: udk.
- CMP <=> Cytidine. dUTP + Cytidine <=> dUDP + CMP (R02372). Catalysed by uridine kinase: udk.
- CDP <=> CMP. ATP + CMP <=> ADP + CDP (R00512, EC 2.7.4.25). Catalysed by CMP/dCMP kinase: cmk (XBW1_3324).
- dCTP <=> dUTP. dCTP + H2O <=> dUTP + Ammonia (R02325, EC 3.5.4.13). Catalysed by dCTP deaminase: dcd (XBW1_3390).
- dUDP <=> dUMP. ATP + dUMP <=> ADP + dUDP (R02098, EC 2.7.4.9). Catalysed by dTMP kinase: tmk.
- L-Lysine <=> (3S)-3,6-Diaminohexanoate (R00461, EC 5.4.3.2). Catalysed by lysine 2,3-aminomutase: kamA (XBW1_mp0176).
- L-Serine <=> Dehydroalanine. L-Serine <=> Dehydroalanine + H2O (R00590, EC 4.3.1.17). Catalysed by L-serine dehydratase: sdaA.
- L-Serine <=> L-Cysteine. L-Serine + Hydrogen sulfide <=> L-Cysteine + H2O (R00891, EC 4.2.1.22). Catalysed by cystathionine beta-synthase: XBW1_3932.
- L-Serine <=> 5,10-Methylenetetrahydromethanopterin. L-Serine + 5,6,7,8-Tetrahydromethanopterin <=> 5,10-Methylenetetrahydromethanopterin + Glycine + H2O (R09099, EC 2.1.2.1). Catalysed by glycine hydroxymethyltransferase: glyA.
- Chitin <=> N-Acetyl-D-glucosamine. Chitin + H2O <=> N-Acetyl-D-glucosamine + Chitin (R01206, EC 3.2.1.14). Catalysed by chitinase: XBW1_0503, XBW1_2197.
- Chitin <=> Chitobiose. Chitin + H2O <=> Chitobiose + Chitin (R02334, EC 3.2.1.14). Catalysed by chitinase: XBW1_0503, XBW1_2197.
- Chitobiose <=> N-Acetyl-D-glucosamine. Chitobiose + H2O <=> 2 N-Acetyl-D-glucosamine (R00022, EC 3.2.1.52). Catalysed by beta-N-acetylhexosaminidase: nagZ (XBW1_2478); hexosaminidase: hexA, XBW1_3546.
- Uroporphyrinogen I <=> Coproporphyrinogen I. Uroporphyrinogen I <=> Coproporphyrinogen I + 4 CO2 (R04972, EC 4.1.1.37). Catalysed by uroporphyrinogen decarboxylase: hemE.
- Heme <=> Heme O. Heme + H2O + trans,trans-Farnesyl diphosphate <=> Heme O + Diphosphate (R07411, EC 2.5.1.141). Catalysed by heme o synthase: cyoE (XBW1_0953).
- Hydroxyproline <=> L-1-Pyrroline-3-hydroxy-5-carboxylate. Hydroxyproline + NAD+ <=> L-1-Pyrroline-3-hydroxy-5-carboxylate + NADH + H+ (R03291, EC 1.5.1.2). Catalysed by pyrroline-5-carboxylate reductase: proC.
- Hydroxyproline <=> L-1-Pyrroline-3-hydroxy-5-carboxylate. Hydroxyproline + NADP+ <=> L-1-Pyrroline-3-hydroxy-5-carboxylate + NADPH + H+ (R03293, EC 1.5.1.2). Catalysed by pyrroline-5-carboxylate reductase: proC.
- alpha-D-Ribose 1-phosphate <=> D-Ribose 5-phosphate (R01057, EC 5.4.2.2, 5.4.2.7). Catalysed by phosphoglucomutase: pgm; phosphopentomutase: deoB (XBW1_1122).
- UMP <=> UTP. UTP + H2O <=> UMP + Diphosphate (R00662, EC 3.6.1.9, 3.6.1.-). Catalysed by nucleoside triphosphate diphosphatase: mazG; nucleoside triphosphate pyrophosphatase: XBW1_0539.
- UMP <=> Uridine. UMP + H2O <=> Uridine + Orthophosphate (R00963, EC 3.1.3.5). Catalysed by 5'-nucleotidase: XBW1_0999; 5'/3'-nucleotidase: surE; 5'-nucleotidase / UDP-sugar diphosphatase: ushA.
- UMP <=> Uracil. UMP + Diphosphate <=> Uracil + 5-Phospho-alpha-D-ribose 1-diphosphate (R00966, EC 2.4.2.9). Catalysed by uracil phosphoribosyltransferase: upp (XBW1_2402).
- UMP <=> Uridine. UTP + Uridine <=> UDP + UMP (R00967). Catalysed by uridine kinase: udk.
- UMP <=> Uridine. GTP + Uridine <=> GDP + UMP (R00968, EC 2.7.1.48). Catalysed by uridine kinase: udk.
- UMP <=> Uridine. ITP + Uridine <=> IDP + UMP (R00970). Catalysed by uridine kinase: udk.
- UMP <=> Uridine. dGTP + Uridine <=> dGDP + UMP (R01880). Catalysed by uridine kinase: udk.
- UMP <=> Uridine. dTTP + Uridine <=> dTDP + UMP (R02097). Catalysed by uridine kinase: udk.
- UMP <=> Uridine. dCTP + Uridine <=> dCDP + UMP (R02327). Catalysed by uridine kinase: udk.
- UMP <=> Uridine. dUTP + Uridine <=> dUDP + UMP (R02332). Catalysed by uridine kinase: udk.
